P. dorei H1 (complicatedZ/CGP): Folate biosynthesis
Organism: an organism or community that the file does not name
14 reactions and 13 genes.
The model file names no subsystems; reactions are grouped by the subsystem or pathway that their identifiers have in BiGG, VMH, KEGG or MetaCyc, so a group may be only a fragment of its pathway.

1. chorismate:L-glutamine aminotransferase, EC 2.6.1.85
   L-Glutamine + Chorismate <-> L-Glutamate + ADC  (cytosol)
   Genes: DHBNJBAL_00395 or DHBNJBAL_02701

2. 7,8-dihydropteroate:L-glutamate ligase (ADP-forming), EC 6.3.2.12, 6.3.2.17
   ATP + L-Glutamate + Dihydropteroate -> ADP + Phosphate + H+ + Dihydrofolate  (cytosol)
   Genes: DHBNJBAL_00698 and DHBNJBAL_00698

3. Tetrahydrofolate:L-glutamate gamma-ligase (ADP-forming), EC 6.3.2.17
   ATP + L-Glutamate + Tetrahydrofolate -> ADP + Phosphate + H+ + THF-L-glutamate  (cytosol)
   Genes: DHBNJBAL_00698

4. 4-amino-4-deoxychorismate pyruvate-lyase, EC 4.1.3.38
   ADC -> Pyruvate + H+ + ABEE  (cytosol)
   Genes: DHBNJBAL_00396

5. 2-amino-4-hydroxy-6-hydroxymethyl-7,8-dihydropteridine-diphosphate:4-aminobenzoate 2-amino-4-hydroxydihydropteridine-6-methenyltransferase, EC 2.5.1.15
   ABEE + 2-Amino-4-hydroxy-6-hydroxymethyl-7-8-dihydropteridinediphosphate -> PPi + H+ + Dihydropteroate  (cytosol)
   Genes: DHBNJBAL_03528 or DHBNJBAL_01951 or DHBNJBAL_04164

6. 2-amino-4-hydroxy-6-hydroxymethyl-7,8-dihydropteridine:4-aminobenzoate 2-amino-4-hydroxydihydropteridine-6-methenyltransferase, EC 2.5.1.15
   ABEE + 6-hydroxymethyl dihydropterin <-> H2O + Dihydropteroate  (cytosol)
   Genes: DHBNJBAL_03528 or DHBNJBAL_01951 or DHBNJBAL_04164

7. GTP 8,9-hydrolase, EC 3.5.4.16
   H2O + GTP -> Formamidopyrimidine nucleoside triphosphate  (cytosol)
   Genes: DHBNJBAL_03279

8. formamidopyrimidine nucleoside triphosphate amidohydrolase, EC 3.5.4.16
   H2O + Formamidopyrimidine nucleoside triphosphate <-> Formate + H+ + 2,5-Diaminopyrimidine nucleoside triphosphate  (cytosol)
   Genes: DHBNJBAL_03279

9. 2,5-Diaminopyrimidine nucleoside triphosphate mutase, EC 3.5.4.16
   2,5-Diaminopyrimidine nucleoside triphosphate <-> 2,5-Diamino-6-(5'-triphosphoryl-3',4'-trihydroxy-2'-oxopentyl)- amino-4-oxopyrimidine  (cytosol)
   Genes: DHBNJBAL_03279

10. 2-Amino-4-hydroxy-6-(erythro-1,2,3-trihydroxypropyl) dihydropteridine triphosphate hydrolase, EC 3.5.4.16
   2,5-Diamino-6-(5'-triphosphoryl-3',4'-trihydroxy-2'-oxopentyl)- amino-4-oxopyrimidine -> H2O + 7,8-Dihydroneopterin 3'-triphosphate  (cytosol)
   Genes: DHBNJBAL_01938 or DHBNJBAL_03279

11. 2-Amino-4-hydroxy-6-(erythro-1,2,3-trihydroxypropyl) dihydropteridine triphosphate phosphohydrolase (alkaline optimum), EC 3.1.3.1
   3 H2O + 7,8-Dihydroneopterin 3'-triphosphate -> 3 Phosphate + 3 H+ + Dihydroneopterin  (cytosol)
   Genes: DHBNJBAL_04555 or DHBNJBAL_01049

12. 2-amino-4-hydroxy-6-(D-erythro-1,2,3-trihydroxypropyl)-7,8-dihydropteridine glycolaldehyde-lyase, EC 4.1.2.25
   Dihydroneopterin <-> Glycolaldehyde + 6-hydroxymethyl dihydropterin  (cytosol)
   Genes: DHBNJBAL_02797

13. ATP:2-amino-4-hydroxy-6-hydroxymethyl-7,8-dihydropteridine 6'-pyrophosphotransferase, EC 2.7.6.3
   ATP + 6-hydroxymethyl dihydropterin -> AMP + H+ + 2-Amino-4-hydroxy-6-hydroxymethyl-7-8-dihydropteridinediphosphate  (cytosol)
   Genes: DHBNJBAL_01951 or DHBNJBAL_04164

14. 7-aminomethyl-7-carbaguanine:NADP+ oxidoreductase, EC 1.7.1.13
   2 NADP + Base Q <-> 2 NADPH + 3 H+ + 7-Cyano-7-deazaguanine  (cytosol)
   Genes: DHBNJBAL_00409